Leptolyngbya_sp.O-77 (paromita98/RECONSTRUCTION-OF-GENOME-SCALE-METABOLIC-MODEL): L-ornithine biosynthesis II
Organism: an organism or community that the file does not name
3 reactions and 2 genes.

1. ATP:L-glutamate 5-phosphotransferase, EC 2.7.2.11
   ATP + L-Glutamate <=> ADP + L-Glutamyl 5-phosphate  (cytosol)
   Genes: NZ_AP017367_1_3039739_3038579
   KEGG R00239; MetaNetX MNXR100277

2. L-glutamate-5-semialdehyde:NADP+ 5-oxidoreductase (phosphorylating), EC 1.2.1.41
   H+ + NADPH + L-Glutamyl 5-phosphate => Phosphate + NADP + L-Glutamate5-semialdehyde  (cytosol)
   Genes: NZ_AP017367_1_3312724_3311654
   KEGG R03313; MetaNetX MNXR99896

3. (S)-4-Amino-5-oxopentanoate:NADP+ 5-oxidoreductase, EC 1.2.1.41
   NADPH + L-Glutamyl 1-phosphate => Phosphate + NADP + L-Glutamate1-semialdehyde  (cytosol)
   Genes: NZ_AP017367_1_3312724_3311654

Genes: NZ_AP017367_1_3039739_3038579, NZ_AP017367_1_3312724_3311654